AGORA2 Escherichia coli O104 H4 str 11 4522: Fluorobenzoate degradation
Organism: Escherichia coli O104 H4 str 11 4522
3 reactions and 1 gene.

1. 3-fluorocyclohexadiene-cis,cis-1,2-diol-1-carboxylate:NAD+oxidoreductase (decarboxylating) (3FCHDCOR)
   3-Fluorocyclohexadiene-cis,cis-1,2-diol-1-carboxylate + Nicotinamide adenine dinucleotide => 3-Fluorocatechol + Carbon dioxide + Nicotinamide adenine dinucleotide - reduced  (cytosol)
   Genes: WP_000347664.1

2. 4-fluorocyclohexadiene-cis,cis-1,2-diol-1-carboxylate:NAD+oxidoreductase (decarboxylating) (4FCHDCOR)
   4-Fluorocyclohexadiene-cis,cis-1,2-diol-1-carboxylate + Nicotinamide adenine dinucleotide <=> 4-Fluorocatechol + Carbon dioxide + Nicotinamide adenine dinucleotide - reduced  (cytosol)
   Genes: WP_000347664.1

3. 5-Fluorocyclohexadiene-cis,cis-1,2-diol-1-carboxylate:NAD+oxidoreductase (decarboxylating) (5FCHDCOR)
   5-Fluorocyclohexadiene-cis,cis-1,2-diol-1-carboxylate + Nicotinamide adenine dinucleotide <=> 4-Fluorocatechol + Carbon dioxide + Nicotinamide adenine dinucleotide - reduced  (cytosol)
   Genes: WP_000347664.1